EMBL GEMs Bordetella genomosp 13 AU7206: Vitamins and Cofactor Biosynthesis
Organism: Bordetella genomosp 13 AU7206
6 reactions and 5 genes.
The model file names no subsystems; reactions are grouped by the subsystem or pathway that their identifiers have in BiGG, VMH, KEGG or MetaCyc, so a group may be only a fragment of its pathway.

reaction | equation | compartment | EC | gene rule | PMID
Acyl Carrier Protein Synthase | CoA + H2O → 2 H+ + Pantetheine 4'-phosphate + Adenosine 3',5'-bisphosphate | cytosol | 3.6.1.- | WP_086079465.1 | -
Hydroxymethylpyrimidine kinase (CTP) | 4-Amino-5-hydroxymethyl-2-methylpyrimidine + CTP → 4-Amino-2-methyl-5-phosphomethylpyrimidine + CDP + H+ | cytosol | - | WP_086080280.1 or WP_086080281.1 | -
Hydroxymethylpyrimidine kinase (UTP) | 4-Amino-5-hydroxymethyl-2-methylpyrimidine + UTP → 4-Amino-2-methyl-5-phosphomethylpyrimidine + H+ + UDP | cytosol | - | WP_086080280.1 or WP_086080281.1 | -
Hydroxymethylpyrimidine kinase (GTP) | 4-Amino-5-hydroxymethyl-2-methylpyrimidine + GTP → 4-Amino-2-methyl-5-phosphomethylpyrimidine + GDP + H+ | cytosol | - | WP_086080280.1 or WP_086080281.1 | -
2C-methyl-D-erythritol 2,4 cyclodiphosphate dehydratase | 2-C-methyl-D-erythritol 2,4-cyclodiphosphate + H+ + Ferredoxin (reduced form 4:2) → 1-hydroxy-2-methyl-2-(E)-butenyl 4-diphosphate + H2O + Ferredoxin (oxidized form 4:2) | cytosol | - | WP_086078476.1 | -
Phosphopantothenate-cysteine ligase | D-4'-Phosphopantothenate + CTP + L-Cysteine → N-((R)-4-Phosphopantothenoyl)-L-cysteine + CDP + H+ + Phosphate | cytosol | 6.3.2.5 | WP_086078383.1 | -